One subsystem of Neuro SBML fbc format (chaplenf/microBiome-v2.1), a genome-scale metabolic model of an organism or community that the file does not name: 3 reactions and 1 gene.
The model file names no subsystems; reactions are grouped by the subsystem or pathway that their identifiers have in BiGG, VMH, KEGG or MetaCyc, so a group may be only a fragment of its pathway.

reaction | equation | compartment | EC | gene rule | PMID
1,4-dihydroxy-2-naphthoate octaprenyltransferase | H+ + 1-4-Dihydroxy-2-naphthoate + Farnesylfarnesylgeraniol -> CO2 + PPi + 2-Demethylmenaquinol 8 | cytosol | 2.5.1.74 | - | -
S-adenosylmethione:2-demthylmenaquinole methyltransferase (menaquinone 8) | S-Adenosyl-L-methionine + 2-Demethylmenaquinol 8 -> S-Adenosyl-homocysteine + H+ + Menaquinol 8 | cytosol | 2.1.1.163 | - | -
GTP 7,8-8,9-dihydrolase | H2O + GTP -> Formate + H+ + 7,8-Dihydroneopterin 3'-triphosphate | cytosol | 3.5.4.16 | peg__SBML_DOT__1119 | -

Subsystem: superpathway of chorismate metabolism